S5_Dataset_SDH_Coupling (fcentler/microbialSim): Arginine and proline metabolism
Organism: an organism or community that the file does not name
31 reactions and 23 genes.

1. L-Glutamate 5-semialdehyde:NAD+ oxidoreductase, EC 1.5.1.12
   H2O + NAD+ + L-Glutamate 5-semialdehyde ⇌ NADH + L-Glutamate + 2 H+  (cytoplasm)
   Genes: Sfum_0833 or Sfum_2203

2. ATP:L-glutamate 5-phosphotransferase, EC 2.7.2.11
   ATP + L-Glutamate ⇌ ADP + L-Glutamyl 5-phosphate  (cytoplasm)
   Genes: Sfum_3643

3. L-glutamate-5-semialdehyde:NADP+ 5-oxidoreductase (phosphorylating), EC 1.2.1.41
   NADP+ + Orthophosphate + L-Glutamate 5-semialdehyde ⇌ NADPH + H+ + L-Glutamyl 5-phosphate  (cytoplasm)
   Genes: Sfum_3644

4. acetyl-CoA:L-glutamate N-acetyltransferase, EC 2.3.1.1
   Acetyl-CoA + L-Glutamate ⇌ CoA + H+ + N-Acetyl-L-glutamate  (cytoplasm)
   Genes: Sfum_1201 or Sfum_1203

5. N2-Acetyl-L-ornithine:L-glutamate N-acetyltransferase, EC 2.3.1.35
   L-Glutamate + N-Acetylornithine ⇌ L-Ornithine + N-Acetyl-L-glutamate  (cytoplasm)
   Genes: Sfum_1201

6. N2-Acetyl-L-ornithine amidohydrolase, EC 3.5.1.14, 3.5.1.16
   H2O + N-Acetylornithine ⇌ Acetate + L-Ornithine  (cytoplasm)
   Genes: Sfum_0989

7. Carbamoyl-phosphate:L-ornithine carbamoyltransferase, EC 2.1.3.3
   L-Ornithine + Carbamoyl phosphate ⇌ Orthophosphate + H+ + L-Citrulline  (cytoplasm)
   Genes: Sfum_0062

8. ATP:N-acetyl-L-glutamate 5-phosphotransferase, EC 2.7.2.8
   ATP + N-Acetyl-L-glutamate ⇌ ADP + N-Acetyl-L-glutamate 5-phosphate  (cytoplasm)
   Genes: Sfum_0064

9. N-Acetyl-L-glutamate-5-semialdehyde:NADP+ 5-oxidoreductase (phosphrylating), EC 1.2.1.38
   NADP+ + Orthophosphate + N-Acetyl-L-glutamate 5-semialdehyde ⇌ NADPH + H+ + N-Acetyl-L-glutamate 5-phosphate  (cytoplasm)
   Genes: Sfum_1667

10. N2-Acetyl-L-ornithine:2-oxoglutarate aminotransferase, EC 2.6.1.11
   2-Oxoglutarate + N-Acetylornithine ⇌ L-Glutamate + N-Acetyl-L-glutamate 5-semialdehyde  (cytoplasm)
   Genes: Sfum_0063

11. L-erythro-4-hydroxyglutamate:2-oxoglutarate aminotransferase, EC 2.6.1.1, 2.6.1.23
   2-Oxoglutarate + L-erythro-4-Hydroxyglutamate ⇌ L-Glutamate + D-4-Hydroxy-2-oxoglutarate  (cytoplasm)
   Genes: Sfum_1171 or Sfum_1665 or Sfum_3898 or Sfum_4053

12. L-arginine carboxy-lyase (agmatine-forming), EC 4.1.1.19
   L-Arginine + H+ ⇌ CO2 + Agmatine  (cytoplasm)
   Genes: Sfum_1025

13. Agmatine amidinohydrolase, EC 3.5.3.11
   H2O + Agmatine → Urea + Putrescine  (cytoplasm)
   Genes: Sfum_0721

14. putrescine:pyruvate aminotransferase, EC 2.6.1.-
   Pyruvate + Putrescine ⇌ L-Alanine + 4-Aminobutyraldehyde  (cytoplasm)
   Genes: Sfum_2288

15. 4-Aminobutyraldehyde:NAD+ oxidoreductase, EC 1.2.1.3
   H2O + NADP+ + 4-Aminobutyraldehyde ⇌ NADPH + 2 H+ + 4-Aminobutanoate  (cytoplasm)
   Genes: Sfum_3073

16. 4-aminobutanal:NAD+ 1-oxidoreductase;, EC 1.2.1.3, 1.2.1.19, 1.2.1.-
   H2O + NAD+ + 4-Aminobutyraldehyde ⇌ NADH + 2 H+ + 4-Aminobutanoate  (cytoplasm)
   Genes: Sfum_3073

17. carboxyspermidine:NADP+ oxidoreductase
   NADPH + H+ + Putrescine + L-Aspartate 4-semialdehyde ⇌ H2O + NADP+ + Carboxyspermidine  (cytoplasm)

18. carboxyspermidine carboxy-lyase (spermidine-forming), EC 4.1.1.-
   H+ + Carboxyspermidine ⇌ CO2 + Spermidine  (cytoplasm)
   Genes: Sfum_1921

19. L-Proline:NAD+ 5-oxidoreductase, EC 1.5.1.2
   NAD+ + L-Proline ⇌ NADH + 2 H+ + (S)-1-Pyrroline-5-carboxylate  (cytoplasm)
   Genes: Sfum_0197

20. L-Proline:NADP+ 5-oxidoreductase, EC 1.5.1.2
   NADP+ + L-Proline ⇌ NADPH + 2 H+ + (S)-1-Pyrroline-5-carboxylate  (cytoplasm)
   Genes: Sfum_0197

21. L-proline:(acceptor) oxidoreductase, EC 1.5.99.8
   FAD + L-Proline ⇌ 2 H+ + FADH2 + (S)-1-Pyrroline-5-carboxylate  (cytoplasm)
   Genes: Sfum_0833

22. L-glutamate 5-semialdehyde dehydratase (spontaneous)
   L-Glutamate 5-semialdehyde ⇌ H2O + H+ + (S)-1-Pyrroline-5-carboxylate  (cytoplasm)

23. Creatinine amidohydrolase, EC 3.5.2.10
   H2O + Creatinine ⇌ Creatine  (cytoplasm)
   Genes: Sfum_0661

24. trans-4-Hydroxy-L-proline:NAD+ 5-oxidoreductase, EC 1.5.1.2
   NAD+ + trans-4-Hydroxy-L-proline ⇌ NADH + 2 H+ + L-1-Pyrroline-3-hydroxy-5-carboxylate  (cytoplasm)
   Genes: Sfum_0197

25. trans-4-Hydroxy-L-proline:NADP+ 5-oxidoreductase, EC 1.5.1.2
   NADP+ + trans-4-Hydroxy-L-proline ⇌ NADPH + 2 H+ + L-1-Pyrroline-3-hydroxy-5-carboxylate  (cytoplasm)
   Genes: Sfum_0197

26. L-1-Pyrroline-3-hydroxy-5-carboxylate:NAD+ oxidoreductase, EC 1.5.1.12
   2 H2O + NAD+ + L-1-Pyrroline-3-hydroxy-5-carboxylate ⇌ NADH + H+ + L-erythro-4-Hydroxyglutamate  (cytoplasm)
   Genes: Sfum_0833 or Sfum_2203

27. L-1-Pyrroline-3-hydroxy-5-carboxylate:NADP+ oxidoreductase, EC 1.5.1.12
   2 H2O + NADP+ + L-1-Pyrroline-3-hydroxy-5-carboxylate ⇌ NADPH + H+ + L-erythro-4-Hydroxyglutamate  (cytoplasm)
   Genes: Sfum_0833 or Sfum_2204

28. L-erythro-4-Hydroxyglutamate:NAD+ oxidoreductase, EC 1.5.1.12, 1.5.99.8
   H2O + NAD+ + L-4-Hydroxyglutamate semialdehyde ⇌ NADH + 2 H+ + L-erythro-4-Hydroxyglutamate  (cytoplasm)
   Genes: Sfum_0833 or Sfum_2203

29. N4-Acetylaminobutanal:NAD+ oxidoreductase, EC 1.2.1.3
   H2O + NAD+ + N4-Acetylaminobutanal ⇌ NADH + 2 H+ + 4-Acetamidobutanoate  (cytoplasm)
   Genes: Sfum_3073

30. carboxynorspermidine carboxy-lyase (norspermidine-forming), EC 4.1.1.-
   H+ + Carboxynorspermidine ⇌ CO2 + Norspermidine  (cytoplasm)
   Genes: Sfum_1921

31. N-acetyl-L-citrulline amidohydrolase, EC 3.5.1.16
   H2O + N-Acetyl-L-citrulline → Acetate + L-Citrulline  (cytoplasm)
   Genes: Sfum_0989